One subsystem of Anaeromyxobacter dehalogenans 2CP-C SEED model (ModelSEED/ProjectNotebooks), a genome-scale metabolic model of Anaeromyxobacter dehalogenans: 12 reactions and 12 genes.

1. ADPribose ribophosphohydrolase, EC 3.6.1.13
   H2O + ADPribose → AMP + ribose-5-phosphate  (cytosol)
   Genes: peg.1120

2. Nicotinamide amidohydrolase, EC 3.5.1.19
   H2O + Nicotinamide → NH3 + Niacin  (cytosol)
   Genes: peg.1314

3. Nicotinate D-ribonucleotide:pyrophosphate phosphoribosyltransferase, EC 2.4.2.11
   PPi + Nicotinate ribonucleotide ⇌ H+ + PRPP + Niacin  (cytosol)
   Genes: peg.3652

4. Nicotinate-nucleotide:pyrophosphate phosphoribosyltransferase, EC 2.4.2.19
   2 H+ + PRPP + Quinolinate → CO2 + PPi + Nicotinate ribonucleotide  (cytosol)
   Genes: peg.2381

5. ATP:nicotinamide-nucleotide adenylyltransferase, EC 2.7.7.1
   ATP + Nicotinate ribonucleotide ⇌ PPi + Deamido-NAD  (cytosol)
   Genes: peg.2401

6. Deamino-NAD+:ammonia ligase (AMP-forming), EC 6.3.1.5
   ATP + NH3 + Deamido-NAD → NAD + PPi + AMP  (cytosol)
   Genes: peg.2780 or peg.283

7. Deamido-NAD+:L-glutamine amido-ligase (AMP-forming), EC 6.3.5.1
   H2O + ATP + L-Glutamine + Deamido-NAD → NAD + PPi + AMP + L-Glutamate  (cytosol)
   Genes: peg.283

8. 3-Hydroxy-L-kynurenine hydrolase, EC 3.7.1.3
   H2O + 3-Hydroxy-L-kynurenine → L-Alanine + H+ + 3-Hydroxyanthranilate  (cytosol)
   Genes: peg.3155

9. L-aspartate oxidase, EC 1.4.3.16
   O2 + L-Aspartate → H2O2 + H+ + Iminoaspartate  (cytosol)
   Genes: peg.3554

10. quinolinate synthase, EC 2.5.1.72
   Glycerone-phosphate + Iminoaspartate → 2 H2O + Phosphate + H+ + Quinolinate  (cytosol)
   Genes: peg.3335

11. ATP:NAD+ 2'-phosphotransferase, EC 2.7.1.23
   ATP + NAD ⇌ NADP + ADP  (cytosol)
   Genes: peg.728

12. L-tryptophan:oxygen 2,3-oxidoreductase (decyclizing), EC 1.13.11.11
   O2 + L-Tryptophan → N-Formylkynurenine  (cytosol)
   Genes: peg.3156

Subsystem: NAD and NADP cofactor biosynthesis global